Nostoc-punctiforme (paromita98/RECONSTRUCTION-OF-GENOME-SCALE-METABOLIC-MODEL): L-ascorbate biosynthesis VI (engineered pathway)
Organism: Nostoc punctiforme
5 reactions and 1 gene.

1. D-Glucono-1,5-lactone lactonohydrolase (rxn01107_c0), EC 3.1.1.17, 3.1.1.18
   H2O + Gluconolactone → H+ + GLCN  (cytosol)
   Genes: NC_010628_1_7490903_7490055

2. L-Arabinono-1,5-lactone lactonohydrolase (rxn01829_c0), EC 3.1.1.17, 3.1.1.18
   H2O + L-Arabinono-1,5-lactone → H+ + L-Arabinonate  (cytosol)
   Genes: NC_010628_1_7490903_7490055

3. L-Gulono-1,4-lactone lactonohydrolase (rxn02100_c0), EC 3.1.1.17, 3.1.1.18
   H2O + L-Gulonolactone ⇌ H+ + Gulonate  (cytosol)
   Genes: NC_010628_1_7490903_7490055

4. epsilon-Caprolactone lactonohydrolase (rxn02663_c0), EC 3.1.1.17, 3.1.1.18
   H2O + 2-Oxepanone → H+ + 6-Hydroxyhexanoate  (cytosol)
   Genes: NC_010628_1_7490903_7490055

5. L-Dehydroascorbate lactonohydrolase (rxn03275_c0), EC 3.1.1.17, 3.1.1.18
   H2O + Dehydroascorbate → 2,3-Dioxo-L-gulonate  (cytosol)
   Genes: NC_010628_1_7490903_7490055